One subsystem of Manihot_esculenta_SEED_model (dengxiao01/model_contorl), a genome-scale metabolic model of Manihot esculenta: 32 reactions and 31 genes.
The model file names no subsystems; reactions are grouped by the subsystem or pathway that their identifiers have in BiGG, VMH, KEGG or MetaCyc, so a group may be only a fragment of its pathway.

- NADPH + H+ + 4-Coumaroyl-CoA <-> NADP + CoA + p-Coumaraldehyde in the cytosol_0. 4 Hydroxycinnamyl aldehyde NADP plus oxidoreductase CoA hydroxycinnamoylating (EC 1.2.1.44), encoded by cassava4.1_026592m or cassava4.1_011283m.
- NADPH + H+ + p-Coumaraldehyde <-> NADP + p-Coumaryl alcohol in the cytosol_0. 4-Coumaryl alcohol:NADP+ oxidoreductase (EC 1.1.1.195), encoded by cassava4.1_023817m or cassava4.1_010332m or cassava4.1_010328m or cassava4.1_010316m or cassava4.1_025985m or cassava4.1_010333m or cassava4.1_010140m or cassava4.1_010542m or cassava4.1_008738m or cassava4.1_010320m or cassava4.1_012822m or cassava4.1_010625m or cassava4.1_010344m or cassava4.1_010153m or cassava4.1_010300m or cassava4.1_027737m or cassava4.1_010342m.
- ATP + CoA + Caffeate -> PPi + AMP + H+ + Caffeoyl-CoA in the cytosol_0. Caffeate CoA ligase AMP forming (EC 6.2.1.12), encoded by cassava4.1_005006m or cassava4.1_004658m or cassava4.1_004136m or cassava4.1_005014m.
- Quinate + Caffeoyl-CoA -> CoA + Chlorogenate in the cytosol_0. Caffeoyl CoA quinate O 3 4 dihydroxycinnamoyltransferase (EC 2.3.1.133, 2.3.1.99, 3.1.2.-), encoded by cassava4.1_008045m or cassava4.1_008063m.
- Caffeoyl-CoA + Shikimate -> CoA + (3R,4R,5R)-5-{[(2E)-3-(3,4-dihydroxyphenyl)prop-2-enoyl]oxy}-3,4-dihydroxycyclohex-1-ene-1-carboxylate in the cytosol_0. RXN-2621 (EC 3.1.2.-), encoded by cassava4.1_008045m or cassava4.1_008063m.
- ATP + CoA + (E)-Cinnamate -> PPi + AMP + H+ + Cinnamoyl-CoA in the cytosol_0. trans-Cinnamate:CoA ligase (AMP-forming) (EC 6.2.1.-, 6.2.1.12), encoded by unknown gene.
- 4-Coumaroyl-CoA + Shikimate -> CoA + 4-Coumaroylshikimate in the cytosol_0. 4-Coumaroyl-CoA:shikimate O-(hydroxycinnamoyl)transferase (EC 2.3.1.133), encoded by cassava4.1_008045m or cassava4.1_008063m.
- NADPH + O2 + H+ + 4-Coumaroylshikimate -> H2O + NADP + (3R,4R,5R)-5-{[(2E)-3-(3,4-dihydroxyphenyl)prop-2-enoyl]oxy}-3,4-dihydroxycyclohex-1-ene-1-carboxylate in the cytosol_0. RXN-2581 (EC 1.14.13.36), encoded by cassava4.1_005910m.
- NADP + Coniferol <-> NADPH + H+ + Ferulaldehyde in the cell_Wall_0. coniferyl alcohol:NADP+ oxidoreductase (EC 1.1.1.194, 1.1.1.195), encoded by cassava4.1_023817m or cassava4.1_010332m or cassava4.1_010328m or cassava4.1_010316m or cassava4.1_025985m or cassava4.1_010333m or cassava4.1_010140m or cassava4.1_010542m or cassava4.1_008738m or cassava4.1_010320m or cassava4.1_012822m or cassava4.1_010625m or cassava4.1_010344m or cassava4.1_010153m or cassava4.1_010300m or cassava4.1_027737m or cassava4.1_010342m.
- S-Adenosyl-L-methionine + Caffeate <-> S-Adenosyl-homocysteine + H+ + Ferulate in the cytosol_0. S Adenosyl L methionine 3 4 dihydroxy trans cinnamate 3 O methyltransferase (EC 2.1.1.68), encoded by unknown gene.
- S-Adenosyl-L-methionine + 5-Hydroxyferulate <-> S-Adenosyl-homocysteine + H+ + Sinapate in the cytosol_0. S Adenosyl L methionine 3 4 dihydroxy trans cinnamate 3 O methyltransferase (EC 2.1.1.68), encoded by unknown gene.
- S-Adenosyl-L-methionine + 5-Hydroxyconiferaldehyde <-> S-Adenosyl-homocysteine + H+ + Sinapaldehyde in the cytosol_0. S adenosyl L methionine 3 4 dihydroxy trans cinnamate 3 O methyltransferase (EC 2.1.1.68), encoded by unknown gene.
- NADPH + H+ + Sinapaldehyde <-> NADP + Sinapyl alcohol in the cytosol_0. Sinapyl alcohol:NADP+ oxidoreductase (EC 1.1.1.195), encoded by cassava4.1_023817m or cassava4.1_010332m or cassava4.1_010328m or cassava4.1_010316m or cassava4.1_025985m or cassava4.1_010333m or cassava4.1_010140m or cassava4.1_010542m or cassava4.1_008738m or cassava4.1_010320m or cassava4.1_012822m or cassava4.1_010625m or cassava4.1_010344m or cassava4.1_010153m or cassava4.1_010300m or cassava4.1_027737m or cassava4.1_010342m.
- UDP-glucose + Sinapyl alcohol <-> UDP + Syringin in the cytosol_0. UDPglucose:coniferyl-alcohol 4'-beta-D-glucosyltransferase (EC 2.4.1.111), encoded by unknown gene.
- H2O + NADP + Sinapaldehyde <-> NADPH + 2 H+ + Sinapate in the cytosol_0. sinapoyl aldehyde:NADP oxidoreductase (EC 1.2.1.68), encoded by cassava4.1_005744m or cassava4.1_006047m.
- ATP + CoA + Ferulate -> PPi + AMP + H+ + Feruloyl-CoA in the cytosol_0. Ferulate:CoA ligase (AMP-forming) (EC 6.2.1.12, 6.2.1.34), encoded by cassava4.1_005006m or cassava4.1_004658m or cassava4.1_004136m or cassava4.1_005014m.
- NADP + CoA + Ferulaldehyde <-> NADPH + H+ + Feruloyl-CoA in the cytosol_0. Coniferyl aldehyde NADP plus oxidoreductase CoA feruloylating (EC 1.2.1.44), encoded by cassava4.1_026592m or cassava4.1_011283m.
- NADPH + O2 + H+ + Ferulate -> H2O + NADP + 5-Hydroxyferulate in the cytosol_0. rxn02554 (EC 1.14.13.-), encoded by cassava4.1_033321m or cassava4.1_024692m or cassava4.1_029232m.
- H2O + NAD + Ferulaldehyde <-> NADH + 2 H+ + Ferulate in the cytosol_0. Coniferyl aldehyde:NAD oxidoreductase (EC 1.2.1.68), encoded by cassava4.1_005744m or cassava4.1_006047m.
- H2O + NADP + Ferulaldehyde <-> NADPH + 2 H+ + Ferulate in the cytosol_0. Coniferyl aldehyde:NADP oxidoreductase (EC 1.2.1.68), encoded by cassava4.1_005744m or cassava4.1_006047m.
- NADPH + O2 + H+ + Ferulate -> H2O + NADP + 5-Hydroxyferulate in the endoplasmic_Reticulum_0. rxn02554 (EC 1.14.13.-), encoded by cassava4.1_033321m or cassava4.1_024692m or cassava4.1_029232m.
- NADPH + H+ + Sinapaldehyde <-> NADP + Sinapyl alcohol in the cell_Wall_0. Sinapyl alcohol:NADP+ oxidoreductase (EC 1.1.1.195), encoded by cassava4.1_023817m or cassava4.1_010332m or cassava4.1_010328m or cassava4.1_010316m or cassava4.1_025985m or cassava4.1_010333m or cassava4.1_010140m or cassava4.1_010542m or cassava4.1_008738m or cassava4.1_010320m or cassava4.1_012822m or cassava4.1_010625m or cassava4.1_010344m or cassava4.1_010153m or cassava4.1_010300m or cassava4.1_027737m or cassava4.1_010342m.
- NADPH + H+ + p-Coumaraldehyde <-> NADP + p-Coumaryl alcohol in the cell_Wall_0. 4-Coumaryl alcohol:NADP+ oxidoreductase (EC 1.1.1.195), encoded by cassava4.1_023817m or cassava4.1_010332m or cassava4.1_010328m or cassava4.1_010316m or cassava4.1_025985m or cassava4.1_010333m or cassava4.1_010140m or cassava4.1_010542m or cassava4.1_008738m or cassava4.1_010320m or cassava4.1_012822m or cassava4.1_010625m or cassava4.1_010344m or cassava4.1_010153m or cassava4.1_010300m or cassava4.1_027737m or cassava4.1_010342m.
- NADPH + O2 + H+ + p-Coumaroyl quinic acid -> H2O + NADP + Chlorogenate in the endoplasmic_Reticulum_0. trans 5 O 4 coumaroyl D quinate NADPH oxygen oxidoreductase 3 hydorxylating r0 (EC 1.14.13.36), encoded by cassava4.1_005910m.
- NADPH + O2 + H+ + Ferulaldehyde -> H2O + NADP + 5-Hydroxyconiferaldehyde in the endoplasmic_Reticulum_0. rxn04426 (EC 1.14.13.-), encoded by cassava4.1_033321m or cassava4.1_024692m or cassava4.1_029232m.
- 4-Coumaroyl-CoA + Quinate -> CoA + p-Coumaroyl quinic acid in the cytosol_0. p-coumaroyl-CoA:quinate hydroxycinnamoyltransferase (EC 2.3.1.133), encoded by cassava4.1_008045m or cassava4.1_008063m.
- NADPH + O2 + H+ + p-Coumaroyl quinic acid -> H2O + NADP + Chlorogenate in the cytosol_0. trans 5 O 4 coumaroyl D quinate NADPH oxygen oxidoreductase 3 hydorxylating (EC 1.14.13.36), encoded by cassava4.1_005910m.
- NADPH + O2 + H+ + 4-Coumaroylshikimate -> H2O + NADP + (3R,4R,5R)-5-{[(2E)-3-(3,4-dihydroxyphenyl)prop-2-enoyl]oxy}-3,4-dihydroxycyclohex-1-ene-1-carboxylate in the endoplasmic_Reticulum_0. RXN-2581 (EC 1.14.13.36), encoded by cassava4.1_005910m.
- NADP + Coniferol <-> NADPH + H+ + Ferulaldehyde in the cytosol_0. coniferyl alcohol:NADP+ oxidoreductase (EC 1.1.1.194, 1.1.1.195), encoded by cassava4.1_023817m or cassava4.1_010332m or cassava4.1_010328m or cassava4.1_010316m or cassava4.1_025985m or cassava4.1_010333m or cassava4.1_010140m or cassava4.1_010542m or cassava4.1_008738m or cassava4.1_010320m or cassava4.1_012822m or cassava4.1_010625m or cassava4.1_010344m or cassava4.1_010153m or cassava4.1_010300m or cassava4.1_027737m or cassava4.1_010342m.
- NADPH + O2 + H+ + Ferulaldehyde -> H2O + NADP + 5-Hydroxyconiferaldehyde in the cytosol_0. rxn04426 (EC 1.14.13.-), encoded by cassava4.1_033321m or cassava4.1_024692m or cassava4.1_029232m.
- UDP-glucose + Coniferol <-> UDP + Coniferin in the cytosol_0. UDPglucose:coniferyl-alcohol 4'-beta-D-glucosyltransferase (EC 2.4.1.111), encoded by unknown gene.
- H2O + Coniferin -> beta-D-Glucose + Coniferol in the cytosol_0. Coniferin beta D glucosidase (EC 3.2.1.126), encoded by unknown gene.

Subsystem: Phenylpropanoid biosynthesis